One subsystem of Path2Models BMID000000140334, a genome-scale metabolic model of Gluconacetobacter xylinus (strain NBRC 3288 / BCRC 11682 / LMG 1693): 6 reactions and 1 gene.
The model assigns no subsystems; reactions are grouped by the KEGG pathway of their KEGG reaction, so a group may be only a fragment of its pathway. Arrows are two-way because the pipeline did not curate directions.

1. (S)-Hydroxyhexanoyl-CoA hydro-lyase, EC 4.2.1.-, 4.2.1.17, 4.2.1.74
   H2O + trans-hex-2-enoyl-CoA <=> (S)-3-hydroxyhexanoyl-CoA  (intracellular)
   Genes: GLX_18280

2. (S)-Hydroxyoctanoyl-CoA hydro-lyase, EC 4.2.1.17, 4.2.1.74
   H2O + trans-oct-2-enoyl-CoA <=> (S)-3-hydroxyoctanoyl-CoA  (intracellular)
   Genes: GLX_18280

3. (S)-Hydroxydecanoyl-CoA hydro-lyase, EC 4.2.1.17, 4.2.1.74
   H2O + trans-dec-2-enoyl-CoA <=> (S)-3-hydroxydecanoyl-CoA  (intracellular)
   Genes: GLX_18280

4. (S)-3-Hydroxydodecanoyl-CoA hydro-lyase, EC 4.2.1.17, 4.2.1.74
   H2O + trans-dodec-2-enoyl-CoA(4-) <=> (S)-3-hydroxylauroyl-CoA  (intracellular)
   Genes: GLX_18280

5. (S)-3-Hydroxytetradecanoyl-CoA hydro-lyase, EC 4.2.1.17, 4.2.1.74
   H2O + trans-tetradec-2-enoyl-CoA <=> (S)-3-hydroxytetradecanoyl-CoA  (intracellular)
   Genes: GLX_18280

6. (S)-3-Hydroxyhexadecanoyl-CoA hydro-lyase, EC 4.2.1.17, 4.2.1.74
   H2O + (E)-hexadec-2-enoyl-CoA <=> (S)-3-hydroxypalmitoyl-CoA  (intracellular)
   Genes: GLX_18280

Subsystem: Fatty acid elongation